One subsystem of Carica_papaya_SEED_model (dengxiao01/model_contorl), a genome-scale metabolic model of Carica papaya: 3 reactions and 2 genes.
The model file names no subsystems; reactions are grouped by the subsystem or pathway that their identifiers have in BiGG, VMH, KEGG or MetaCyc, so a group may be only a fragment of its pathway.

1. rxn11040, EC 1.1.1.343, 1.1.1.44
   NAD + 6-Phospho-D-gluconate => NADH + CO2 + D-Ribulose5-phosphate  (cytosol_0)
   Genes: evm.model.supercontig_122.20 or evm.model.supercontig_70.14

2. rxn11040, EC 1.1.1.343, 1.1.1.44
   NAD + 6-Phospho-D-gluconate => NADH + CO2 + D-Ribulose5-phosphate  (stroma_0)
   Genes: evm.model.supercontig_122.20 or evm.model.supercontig_70.14

3. rxn11040, EC 1.1.1.343, 1.1.1.44
   NAD + 6-Phospho-D-gluconate => NADH + CO2 + D-Ribulose5-phosphate  (mitochondria_0)
   Genes: evm.model.supercontig_122.20 or evm.model.supercontig_70.14

Subsystem: heterolactic fermentation